Path2Models BMID000000142726: Sulfur metabolism
Organism: Streptococcus pyogenes M1 476
2 reactions and 2 genes.
The model assigns no subsystems; reactions are grouped by the KEGG pathway of their KEGG reaction, so a group may be only a fragment of its pathway. Arrows are two-way because the pipeline did not curate directions.

reaction | equation | compartment | EC | gene rule | PMID
MNXR30965_i: O3-acetyl-L-serine:hydrogen-sulfide 2-amino-2-carboxyethyltransferase | acetate + L-cysteine zwitterion <-> O-acetyl-L-serine zwitterion + hydrogen sulfide | intracellular | 2.5.1.47, 2.5.1.49, 2.5.1.65, 4.2.99.8 | M1GAS476_1405 | -
MNXR4808_i: acetyl-CoA:L-serine O-acetyltransferase | CoA + O-acetyl-L-serine zwitterion <-> acetyl-CoA(4-) + L-serine | intracellular | 2.3.1.30 | M1GAS476_0279 | -

Genes: M1GAS476_1405, M1GAS476_0279